bin5.mdl (vicru93/Community-scale-metabolic-modelling-in-AD): Streptomycin biosynthesis
Organism: an organism or community that the file does not name
5 reactions and 12 genes.
The model file names no subsystems; reactions are grouped by the subsystem or pathway that their identifiers have in BiGG, VMH, KEGG or MetaCyc, so a group may be only a fragment of its pathway.

1. dTTP:alpha-D-glucose-1-phosphate thymidylyltransferase, EC 2.7.7.24
   Glucose-1-phosphate + TTP -> PPi + dTDPglucose  (cytosol)
   Genes: bin5_SPAdes_re-assembly_contigs.fa_assembly.RAST.CDS.1463 and bin5_SPAdes_re-assembly_contigs.fa_assembly.RAST.CDS.1463_mRNA
   Rhea 15228; KEGG R02328; MetaNetX MNXR140045, MNXR141930

2. dTDPglucose 4,6-hydro-lyase, EC 4.2.1.46
   dTDPglucose -> H2O + dTDP-4-oxo-6-deoxy-D-glucose  (cytosol)
   Genes: bin5_SPAdes_re-assembly_contigs.fa_assembly.RAST.CDS.700 and bin5_SPAdes_re-assembly_contigs.fa_assembly.RAST.CDS.1669 and bin5_SPAdes_re-assembly_contigs.fa_assembly.RAST.CDS.1669_mRNA and bin5_SPAdes_re-assembly_contigs.fa_assembly.RAST.CDS.700_mRNA
   Rhea 17224; KEGG R06513; MetaNetX MNXR104761

3. dTDP-4-dehydro-6-deoxy-D-glucose 3,5-epimerase, EC 5.1.3.13
   dTDP-4-oxo-6-deoxy-D-glucose <-> dTDP-4-oxo-L-rhamnose  (cytosol)
   Genes: bin5_SPAdes_re-assembly_contigs.fa_assembly.RAST.CDS.2301_mRNA and bin5_SPAdes_re-assembly_contigs.fa_assembly.RAST.CDS.2301
   Rhea 16972; KEGG R06514; MetaNetX MNXR104759

4. dTDP-6-deoxy-L-mannose:NADP+ 4-oxidoreductase, EC 1.1.1.133
   NADP + dTDP-rhamnose <-> NADPH + H+ + dTDP-4-oxo-L-rhamnose  (cytosol)
   Genes: bin5_SPAdes_re-assembly_contigs.fa_assembly.RAST.CDS.538 and bin5_SPAdes_re-assembly_contigs.fa_assembly.RAST.CDS.538_mRNA
   Rhea 21799; KEGG R02777; MetaNetX MNXR104760, MNXR139139

5. 1D-myo-Inositol 3-phosphate phosphohydrolase, EC 3.1.3.25
   H2O + Inositol 3-phosphate -> Phosphate + L-Inositol  (cytosol)
   Genes: bin5_SPAdes_re-assembly_contigs.fa_assembly.RAST.CDS.547 and bin5_SPAdes_re-assembly_contigs.fa_assembly.RAST.CDS.547_mRNA
   Rhea 30740, 30742; KEGG R01187; MetaNetX MNXR101574

Genes: bin5_SPAdes_re-assembly_contigs.fa_assembly.RAST.CDS.2301_mRNA, bin5_SPAdes_re-assembly_contigs.fa_assembly.RAST.CDS.2301, bin5_SPAdes_re-assembly_contigs.fa_assembly.RAST.CDS.700, bin5_SPAdes_re-assembly_contigs.fa_assembly.RAST.CDS.1669, bin5_SPAdes_re-assembly_contigs.fa_assembly.RAST.CDS.1669_mRNA, bin5_SPAdes_re-assembly_contigs.fa_assembly.RAST.CDS.700_mRNA, bin5_SPAdes_re-assembly_contigs.fa_assembly.RAST.CDS.1463, bin5_SPAdes_re-assembly_contigs.fa_assembly.RAST.CDS.1463_mRNA, bin5_SPAdes_re-assembly_contigs.fa_assembly.RAST.CDS.547, bin5_SPAdes_re-assembly_contigs.fa_assembly.RAST.CDS.547_mRNA, bin5_SPAdes_re-assembly_contigs.fa_assembly.RAST.CDS.538, bin5_SPAdes_re-assembly_contigs.fa_assembly.RAST.CDS.538_mRNA